One subsystem of KBase model GCF_001314975.1, a genome-scale metabolic model of Bacteroides thetaiotaomicron: 3 reactions and 7 genes.
The model file names no subsystems; reactions are grouped by the subsystem or pathway that their identifiers have in BiGG, VMH, KEGG or MetaCyc, so a group may be only a fragment of its pathway.

reaction | equation | compartment | EC | gene rule | PMID
ATP:D-fructose-6-phosphate 1-phosphotransferase | ATP + D-fructose-6-phosphate <=> ADP + H+ + D-fructose-1,6-bisphosphate | cytosol | 2.7.1.11 | Btheta7330_RS04755 and Btheta7330_RS07920 and Btheta7330_RS24060 | -
D-Fructose-1,6-bisphosphate 1-phosphohydrolase | H2O + D-fructose-1,6-bisphosphate => Phosphate + D-fructose-6-phosphate | cytosol | 3.1.3.11 | Btheta7330_RS13885 | -
D-fructose-1,6-bisphosphate D-glyceraldehyde-3-phosphate-lyase (glycerone-phosphate-forming) | D-fructose-1,6-bisphosphate <=> Glycerone-phosphate + Glyceraldehyde3-phosphate | cytosol | 4.1.2.13 | Btheta7330_RS06415 or (Btheta7330_RS06765 and Btheta7330_RS07900) | -

Subsystem: Methane metabolism